Porphyrin and chlorophyll metabolism in Limosilactobacillus reuteri
Subsystem of Lactobacillus reuteri strain KLR3006 (Tjmoutinho/Lactobacillus), a genome-scale metabolic model of Limosilactobacillus reuteri. It holds 22 reactions and 12 genes.
The model file names no subsystems; reactions are grouped by the subsystem or pathway that their identifiers have in BiGG, VMH, KEGG or MetaCyc, so a group may be only a fragment of its pathway.

1. 5-aminolevulinate hydro-lyase (adding 5-aminolevulinate and cyclizing; porphobilinogen-forming), EC 4.2.1.24
   2 5-Aminolevulinate => 2 H2O + H+ + Porphobilinogen  (cytosol)
   Genes: 1598_._307_._peg_._459

2. porphobilinogen:(4-[2-carboxyethyl]-3-[carboxymethyl]pyrrol-2-yl)methyltransferase (hydrolysing), EC 2.5.1.61, 4.3.1.8
   H2O + 4 Porphobilinogen => 4 NH3 + Hydroxymethylbilane  (cytosol)
   Genes: 1598_._307_._peg_._815

3. Hydroxymethylbilane hydro-lyase(cyclizing), EC 4.2.1.75
   Hydroxymethylbilane <=> H2O + UroporphyrinogenIII  (cytosol)
   Genes: 1598_._307_._peg_._160

4. L-threonine-O-3-phosphate carboxy-lyase, EC 4.1.1.81
   H+ + L-Threonine phosphate => CO2 + (R)-1-Aminopropan-2-yl phosphate  (cytosol)
   Genes: 1598_._307_._peg_._1726

5. adenosylcobyric acid:(R)-1-aminopropan-2-yl phosphate ligase, EC 6.3.1.10
   ATP + (R)-1-Aminopropan-2-yl phosphate + Adenosylcobyric acid <=> ADP + Phosphate + H+ + Adenosyl cobinamide phosphate  (cytosol)
   Genes: 1598_._307_._peg_._1729

6. Adenosyl cobinamide kinase, EC 2.7.1.156
   ATP + Adenosyl cobinamide <=> ADP + H+ + Adenosyl cobinamide phosphate  (cytosol)
   Genes: 1598_._307_._peg_._458 or 1598_._307_._peg_._475

7. rxn04413, EC 2.7.1.156
   GTP + Adenosyl cobinamide <=> GDP + H+ + Adenosyl cobinamide phosphate  (cytosol)
   Genes: 1598_._307_._peg_._458 or 1598_._307_._peg_._475

8. Adenosyl cobinamide phosphate guanyltransferase, EC 2.7.7.62
   GTP + Adenosyl cobinamide phosphate => PPi + H+ + Adenosylcobinamide-GDP  (cytosol)

9. Adenosylcobalamin 5'-phosphate synthase, EC 2.7.8.26
   alpha-Ribazole + Adenosylcobinamide-GDP <=> H+ + GMP + Calomide  (cytosol)
   Genes: 1598_._307_._peg_._462

10. adenosylcobyric acid:(R)-1-aminopropan-2-ol ligase (ADP-forming), EC 6.3.1.10
   ATP + 1-Aminopropan-2-ol + Adenosylcobyric acid <=> ADP + Phosphate + H+ + Adenosyl cobinamide  (cytosol)
   Genes: 1598_._307_._peg_._1729

11. protoheme ferro-lyase (protoporphyrin-forming), EC 4.99.1.1
   Protoporphyrin + Fe2+ <=> Heme + 2 H+  (cytosol)
   Genes: 1598_._307_._peg_._2142

12. ATP:cobinamide Cobeta-adenosyltransferase, EC 2.5.1.17
   ATP + H+ + Cobinamide => Triphosphate + Adenosyl cobinamide  (cytosol)

13. Nicotinate-nucleotide:dimethylbenzimidazole phospho-D-ribosyltransferase, EC 2.4.2.21
   Nicotinate ribonucleotide + Dimethylbenzimidazole => H+ + Niacin + alpha-Ribazole 5'-phosphate  (cytosol)

14. alpha-ribazole 5-phosphate phosphatase, EC 3.1.3.73
   H2O + alpha-Ribazole 5'-phosphate => Phosphate + alpha-Ribazole  (cytosol)

15. Protoporphyrinogen-IX:oxygen oxidoreductase, EC 1.3.3.4
   6 H2O + 2 Protoporphyrin => 3 O2 + 2 ProtoporphyrinogenIX  (cytosol)

16. Coproporphyrinogen:oxygen oxidoreductase(decarboxylating), EC 1.3.3.3
   2 H2O + 2 CO2 + ProtoporphyrinogenIX => O2 + 2 H+ + CoproporphyrinogenIII  (cytosol)

17. Uroporphyrinogen-III carboxy-lyase, EC 4.1.1.37
   4 CO2 + CoproporphyrinogenIII => 4 H+ + UroporphyrinogenIII  (cytosol)

18. S-Adenosyl-L-methionine:uroporphyrin-III C-methyltransferase, EC 1.3.1.76
   NAD + Precorrin 2 => NADH + 2 H+ + Sirohydrochlorin  (cytosol)

19. sirohydrochlorin cobalt-lyase, EC 4.99.1.3
   Co2+ + Sirohydrochlorin <=> 2 H+ + Cobalt-precorrin 2  (cytosol)
   Genes: 1598_._307_._peg_._161

20. S-Adenosyl-L-methionine:uroporphyrin-III C-methyltransferase, EC 4.99.1.4
   Sirohydrochlorin + Fe2+ => 2 H+ + Siroheme  (cytosol)

21. L-Glutamate:tRNA(Glu) ligase (AMP-forming), EC 6.1.1.17, 6.1.1.24
   ATP + L-Glutamate + tRNA-Glu => PPi + AMP + H+ + L-Glutamyl-tRNA-Glu  (cytosol)
   Genes: 1598_._307_._peg_._1400

22. L-glutamate-semialdehyde: NADP+ oxidoreductase(L-glutamyl-tRNA(Glu)-forming), EC 1.2.1.70
   NADPH + H+ + L-Glutamyl-tRNA-Glu <=> NADP + L-Glutamate1-semialdehyde + tRNA-Glu  (cytosol)
   Genes: 1598_._307_._peg_._858

Genes: 1598_._307_._peg_._1729, 1598_._307_._peg_._815, 1598_._307_._peg_._160, 1598_._307_._peg_._1400, 1598_._307_._peg_._459, 1598_._307_._peg_._1726, 1598_._307_._peg_._458, 1598_._307_._peg_._475, 1598_._307_._peg_._161, 1598_._307_._peg_._462, 1598_._307_._peg_._858, 1598_._307_._peg_._2142